Pathway: Biosynthesis of various antibiotics - Bacillus sp. 1NLA3E
KEGG pathway baci00998
Organism: Bacillus sp. 1NLA3E (Prokaryotes > Bacteria > Bacilli > Bacillus)
The steps and any description are KEGG's general ones. This genome's genes are matched to them by orthology.
Class: Metabolism > Biosynthesis of other secondary metabolites

[Reactions]
  Anthraniloyl-CoA => 2-Methylquinolin-4-ol. Anthraniloyl-CoA + 2 Malonyl-CoA <=> 2-Methylquinolin-4-ol + 3 CO2 + 3 CoA (R12049, EC 2.3.1.-). Catalysed by acyl carrier protein: acpP (B1NLA3E_06420).
  Phosphoenolpyruvate <=> 3-Phosphonopyruvate (R00661, EC 5.4.2.9). Catalysed by phosphoenolpyruvate phosphomutase: B1NLA3E_03305.
  3-Phosphonopyruvate => Phosphonoacetaldehyde. 3-Phosphonopyruvate <=> Phosphonoacetaldehyde + CO2 (R04053, EC 4.1.1.82). Catalysed by phosphonopyruvate decarboxylase: B1NLA3E_03310.
